Transport, Outer Membrane Porin in Escherichia coli str. K-12 substr. MG1655 (part 2 of 2)
Subsystem of lacAnaerobicNo3 (SBRG/MetPath), a genome-scale metabolic model of Escherichia coli str. K-12 substr. MG1655. It holds 270 reactions and 7 genes.

134. Glycerol-3-phosphate transport via diffusion (extracellular to periplasm)
   Glycerol 3-phosphate [extracellular space] ⇌ Glycerol 3-phosphate [periplasm]
   Genes: phoE or ompF or ompN or ompC

135. D-glycerate transport via diffusion (extracellular to periplasm)
   (R)-Glycerate [extracellular space] ⇌ (R)-Glycerate [periplasm]
   Genes: phoE or ompF or ompN or ompC

136. Glycolate transport via diffusion (extracellular to periplasm)
   Glycolate [extracellular space] ⇌ Glycolate [periplasm]
   Genes: phoE or ompF or ompN or ompC

137. Glycerol transport via diffusion (extracellular to periplasm)
   Glycerol [extracellular space] ⇌ Glycerol [periplasm]
   Genes: phoE or ompF or ompN or ompC

138. Glycine transport via diffusion (extracellular to periplasm)
   Glycine [extracellular space] ⇌ Glycine [periplasm]
   Genes: phoE or ompF or ompN or ompC

139. GMP transport via diffusion (extracellular to periplasm)
   GMP [extracellular space] ⇌ GMP [periplasm]
   Genes: ompN or ompC or phoE or ompF

140. Guanosine transport via diffusion (extracellular to periplasm)
   Guanosine [extracellular space] ⇌ Guanosine [periplasm]
   Genes: phoE or ompF or ompN or ompC

141. Glutathione (ox) transport via diffusion (extracellular to periplasm)
   Oxidized glutathione [extracellular space] ⇌ Oxidized glutathione [periplasm]
   Genes: phoE or ompF or ompN or ompC

142. Glutathione transport via diffusion (extracellular to periplasm)
   Reduced glutathione [extracellular space] ⇌ Reduced glutathione [periplasm]
   Genes: phoE or ompF or ompN or ompC

143. GTP transport via diffusion (extracellular to periplasm)
   GTP [extracellular space] ⇌ GTP [periplasm]
   Genes: phoE or ompF or ompN or ompC

144. Hydrogen peroxide transport via diffusion (external)
   Hydrogen peroxide [extracellular space] ⇌ Hydrogen peroxide [periplasm]
   Genes: phoE or ompF or ompN or ompC

145. H2O transport via diffusion (extracellular to periplasm)
   H2O [extracellular space] ⇌ H2O [periplasm]
   Genes: ompA or ompL or ompC or phoE or ompG or ompN or ompF (can also be spontaneous)

146. H2s transport via diffusion (extracellular to periplasm)
   Hydrogen sulfide [extracellular space] ⇌ Hydrogen sulfide [periplasm]
   Genes: phoE or ompF or ompN or ompC

147. Hydrogen transport via diffusion (extracellular to periplasm)
   H2 [extracellular space] ⇌ H2 [periplasm]
   Genes: phoE or ompF or ompN or ompC

148. 3-hydroxycinnamic acid transport via diffusion (extracellular to periplasm)
   3-hydroxycinnamic acid [extracellular space] ⇌ 3-hydroxycinnamic acid [periplasm]
   Genes: phoE or ompF or ompN or ompC

149. Mercury (Hg+2) transport via diffusion (extracellular to periplasm)
   Hg2+ [extracellular space] ⇌ Hg2+ [periplasm]
   Genes: phoE or ompF or ompN or ompC

150. L-histidine transport via diffusion (extracellular to periplasm)
   L-Histidine [extracellular space] ⇌ L-Histidine [periplasm]
   Genes: phoE or ompF or ompN or ompC

151. L-homoserine transport via diffusion (extracellular to periplasm)
   L-Homoserine [extracellular space] ⇌ L-Homoserine [periplasm]
   Genes: phoE or ompF or ompN or ompC

152. 3-(3-hydroxyphenyl)propionate transport via diffusion (extracellular to periplasm)
   3-(3-hydroxy-phenyl)propionate [extracellular space] ⇌ 3-(3-hydroxy-phenyl)propionate [periplasm]
   Genes: ompF or ompN or ompC or phoE

153. Hexanoate transport via diffusion (extracellular to periplasm)
   Hexanoate (n-C6:0) [extracellular space] ⇌ Hexanoate (n-C6:0) [periplasm]
   Genes: ompC or phoE or ompF or ompN

154. Hypoxanthine transport via diffusion (extracellular to periplasm)
   Hypoxanthine [extracellular space] ⇌ Hypoxanthine [periplasm]
   Genes: phoE or ompF or ompN or ompC

155. Proton transport via diffusion (extracellular to periplasm)
   H+ [extracellular space] ⇌ H+ [periplasm]
   Genes: ompF or ompN or ompC or phoE

156. L-idonate transport via diffusion (extracellular to periplasm)
   L-Idonate [extracellular space] ⇌ L-Idonate [periplasm]
   Genes: phoE or ompF or ompN or ompC

157. L-isoleucine transport via diffusion (extracellular to periplasm)
   L-Isoleucine [extracellular space] ⇌ L-Isoleucine [periplasm]
   Genes: phoE or ompF or ompN or ompC

158. IMP transport via diffusion (extracellular to periplasm)
   IMP [extracellular space] ⇌ IMP [periplasm]
   Genes: phoE or ompF or ompN or ompC

159. Indole transport via diffusion (extracellular to periplasm)
   Indole [extracellular space] ⇌ Indole [periplasm]
   Genes: phoE or ompF or ompN or ompC

160. Inositol transport via diffusion (extracellular to periplasm)
   Myo-Inositol [extracellular space] ⇌ Myo-Inositol [periplasm]
   Genes: phoE or ompF or ompN or ompC

161. Isethionate transport via diffusion (extracellular to periplasm)
   Isethionic acid [extracellular space] ⇌ Isethionic acid [periplasm]
   Genes: phoE or ompF or ompN or ompC

162. Potassium transport via diffusion (extracellular to periplasm)
   Potassium [extracellular space] ⇌ Potassium [periplasm]
   Genes: phoE or ompF or ompN or ompC

163. L-lactate transport via diffusion (extracellular to periplasm)
   L-Lactate [extracellular space] ⇌ L-Lactate [periplasm]
   Genes: ompF or ompN or ompC or phoE

164. L-alanyl-D-glutamate transport via diffusion (extracellular to periplasm)
   L-alanine-D-glutamate [extracellular space] ⇌ L-alanine-D-glutamate [periplasm]
   Genes: ompC or ompN or phoE or ompF

165. L-alanyl-L-glutamate transport via diffusion (extracellular to periplasm)
   L-alanine-L-glutamate [extracellular space] ⇌ L-alanine-L-glutamate [periplasm]
   Genes: ompC or ompN or phoE or ompF

166. Lactose transport via diffusion (extracellular to periplasm)
   Lactose [extracellular space] ⇌ Lactose [periplasm]
   Genes: phoE or ompF or ompN or ompC

167. L-leucine transport via diffusion (extracellular to periplasm)
   L-Leucine [extracellular space] ⇌ L-Leucine [periplasm]
   Genes: phoE or ompF or ompN or ompC

168. Lipoate transport via diffusion (extracellular to periplasm)
   Lipoate [extracellular space] ⇌ Lipoate [periplasm]
   Genes: ompN or ompC or ompF or phoE

169. L-lysine transport via diffusion (extracellular to periplasm)
   L-Lysine [extracellular space] ⇌ L-Lysine [periplasm]
   Genes: phoE or ompF or ompN or ompC

170. L-Lyxose transport via diffusion (extracellular to periplasm)
   L-Lyxose [extracellular space] ⇌ L-Lyxose [periplasm]
   Genes: phoE or ompF or ompN or ompC

171. D-Malate transport via diffusion (extracellular to periplasm)
   D-Malate [extracellular space] ⇌ D-Malate [periplasm]
   Genes: ompC or ompN or phoE or ompF

172. Malate transport via diffusion (extracellular to periplasm)
   L-Malate [extracellular space] ⇌ L-Malate [periplasm]
   Genes: phoE or ompF or ompN or ompC

173. Mannose 6-phosphate transport via diffusion (extracellular to periplasm)
   D-Mannose 6-phosphate [extracellular space] ⇌ D-Mannose 6-phosphate [periplasm]
   Genes: phoE or ompF or ompN or ompC

174. 2-O-alpha-mannosyl-D-glycerate transport via diffusion (extracellular to periplasm)
   2(alpha-D-Mannosyl)-D-glycerate [extracellular space] ⇌ 2(alpha-D-Mannosyl)-D-glycerate [periplasm]
   Genes: phoE or ompF or ompN or ompC

175. D-mannose transport via diffusion (extracellular to periplasm)
   D-Mannose [extracellular space] ⇌ D-Mannose [periplasm]
   Genes: phoE or ompF or ompN or ompC

176. Melibiose transport via diffusion (extracellular to periplasm)
   Melibiose [extracellular space] ⇌ Melibiose [periplasm]
   Genes: phoE or ompF or ompN or ompC

177. Methanol transport via diffusion (extracellular to periplasm)
   Methanol [extracellular space] ⇌ Methanol [periplasm]
   Genes: ompN or ompF or ompC or phoE

178. D-methionine transport via diffusion (extracellular to periplasm)
   D-Methionine [extracellular space] ⇌ D-Methionine [periplasm]
   Genes: phoE or ompF or ompN or ompC

179. L-methionine S-oxide diffusion (extracellular)
   L-Methionine Sulfoxide [extracellular space] ⇌ L-Methionine Sulfoxide [periplasm]
   Genes: phoE or ompF or ompN or ompC

180. L-methionine R-oxide diffusion (extracellular)
   L-methionine-R-sulfoxide [extracellular space] ⇌ L-methionine-R-sulfoxide [periplasm]
   Genes: phoE or ompF or ompN or ompC

181. L-methionine transport via diffusion (extracellular to periplasm)
   L-Methionine [extracellular space] ⇌ L-Methionine [periplasm]
   Genes: phoE or ompF or ompN or ompC

182. Magnesium (Mg+2) transport via diffusion (extracellular to periplasm)
   Magnesium [extracellular space] ⇌ Magnesium [periplasm]
   Genes: phoE or ompF or ompN or ompC

183. Minocycline transport via diffusion (extracellular to periplasm)
   Minocycline [extracellular space] ⇌ Minocycline [periplasm]
   Genes: ompN or ompC or ompF or phoE

184. S-methyl-L-methionine transport via diffusion (extracellular to periplasm)
   S-Methyl-L-methionine [extracellular space] ⇌ S-Methyl-L-methionine [periplasm]
   Genes: phoE or ompF or ompN or ompC

185. Mannitol transport via diffusion (extracellular to periplasm)
   D-Mannitol [extracellular space] ⇌ D-Mannitol [periplasm]
   Genes: phoE or ompF or ompN or ompC

186. Manganese (Mn+2) transport via diffusion (extracellular to periplasm)
   Mn2+ [extracellular space] ⇌ Mn2+ [periplasm]
   Genes: phoE or ompF or ompN or ompC

187. Molybdate transport via diffusion (extracellular to periplasm)
   Molybdate [extracellular space] ⇌ Molybdate [periplasm]
   Genes: phoE or ompF or ompN or ompC

188. Methanesulfonate transport via diffusion (extracellular to periplasm)
   Methanesulfonate [extracellular space] ⇌ Methanesulfonate [periplasm]
   Genes: phoE or ompF or ompN or ompC

189. Nitrious oxide transport via diffusion (extracellular to periplasm)
   Nitrous oxide [extracellular space] ⇌ Nitrous oxide [periplasm]
   Genes: phoE or ompF or ompN or ompC

190. Nicotinic acid transport via diffusion (extracellular to periplasm)
   Nicotinate [extracellular space] ⇌ Nicotinate [periplasm]
   Genes: phoE or ompF or ompN or ompC

191. Sodium transport via diffusion (extracellular to periplasm)
   Sodium [extracellular space] ⇌ Sodium [periplasm]
   Genes: phoE or ompF or ompN or ompC

192. Ammonia transport via diffusion (extracellular to periplasm)
   Ammonium [extracellular space] ⇌ Ammonium [periplasm]
   Genes: phoE or ompF or ompN or ompC

193. Nickel transport via diffusion (extracellular to periplasm)
   Nickel [extracellular space] ⇌ Nickel [periplasm]
   Genes: phoE or ompF or ompN or ompC

194. NMN transport via diffusion (extracellular to periplasm)
   NMN [extracellular space] ⇌ NMN [periplasm]
   Genes: phoE or ompF or ompN or ompC

195. Nitrite transport via diffusion (extracellular to periplasm)
   Nitrite [extracellular space] ⇌ Nitrite [periplasm]
   Genes: phoE or ompF or ompN or ompC

196. Nitrate transport via diffusion (extracellular to periplasm)
   Nitrate [extracellular space] ⇌ Nitrate [periplasm]
   Genes: ompN or phoE or ompF or ompC

197. Nitric oxide transport via diffusion (extracellular to periplasm)
   Nitric oxide [extracellular space] ⇌ Nitric oxide [periplasm]
   Genes: phoE or ompF or ompN or ompC

198. Superoxide anion transport via diffusion (extracellular to periplasm)
   Superoxide anion [extracellular space] ⇌ Superoxide anion [periplasm]
   Genes: ompN or ompC or phoE or ompF

199. Oxygen transport via diffusion (extracellular to periplasm)
   O2 [extracellular space] ⇌ O2 [periplasm]
   Genes: phoE or ompF or ompN or ompC

200. Octanoate transport via diffusion (extracellular to periplasm)
   Octanoate (n-C8:0) [extracellular space] ⇌ Octanoate (n-C8:0) [periplasm]
   Genes: phoE or ompF or ompN or ompC

201. Ornithine transport via diffusion (extracellular to periplasm)
   Ornithine [extracellular space] ⇌ Ornithine [periplasm]
   Genes: phoE or ompF or ompN or ompC

202. Orotate transport via diffusion (extracellular to periplasm)
   Orotate [extracellular space] ⇌ Orotate [periplasm]
   Genes: ompC or ompN or ompF or phoE

203. Phenethylacetaldehyde transport via diffusion (extracellular to periplasm)
   Phenylacetaldehyde [extracellular space] ⇌ Phenylacetaldehyde [periplasm]
   Genes: phoE or ompF or ompN or ompC

204. Phenethylamine transport via diffusion (extracellular to periplasm)
   Phenethylamine [extracellular space] ⇌ Phenethylamine [periplasm]
   Genes: phoE or ompF or ompN or ompC

205. L-phenylalanine transport via diffusion (extracellular to periplasm)
   L-Phenylalanine [extracellular space] ⇌ L-Phenylalanine [periplasm]
   Genes: phoE or ompF or ompN or ompC

206. Phosphate transport via diffusion (extracellular to periplasm)
   Phosphate [extracellular space] ⇌ Phosphate [periplasm]
   Genes: phoE or ompF or ompN or ompC

207. Pantothenate transport via diffusion (extracellular to periplasm)
   (R)-Pantothenate [extracellular space] ⇌ (R)-Pantothenate [periplasm]
   Genes: phoE or ompF or ompN or ompC

208. Propanal transport via diffusion (extracellular to periplasm)
   Propanal [extracellular space] ⇌ Propanal [periplasm]
   Genes: phoE or ompF or ompN or ompC

209. Propionate transport via diffusion
   Propionate (n-C3:0) [extracellular space] ⇌ Propionate (n-C3:0) [periplasm]
   Genes: ompN or ompF or ompC or phoE

210. 3-phenylpropionate transport via diffusion (extracellular to periplasm)
   Phenylpropanoate [extracellular space] ⇌ Phenylpropanoate [periplasm]
   Genes: phoE or ompF or ompN or ompC

211. Phosphonate transport via diffusion (extracellular to periplasm)
   Phosphonate [extracellular space] ⇌ Phosphonate [periplasm]
   Genes: phoE or ompF or ompN or ompC

212. L-Prolinylglycine transport via diffusion (extracellular to periplasm)
   L-Prolinylglycine [extracellular space] ⇌ L-Prolinylglycine [periplasm]
   Genes: phoE or ompF or ompN or ompC

213. L-proline transport via diffusion (extracellular to periplasm)
   L-Proline [extracellular space] ⇌ L-Proline [periplasm]
   Genes: ompN or ompC or phoE or ompF

214. Psicoselysine transporter via diffusion (extracellular)
   Psicoselysine [extracellular space] ⇌ Psicoselysine [periplasm]
   Genes: ompC or ompN or phoE or ompF

215. Phospho-L-serine transport via diffusion (extracellular to periplasm)
   O-Phospho-L-serine [extracellular space] ⇌ O-Phospho-L-serine [periplasm]
   Genes: phoE or ompF or ompN or ompC

216. Putrescine transport via diffusion (extracellular to periplasm)
   Putrescine [extracellular space] ⇌ Putrescine [periplasm]
   Genes: phoE or ompF or ompN or ompC

217. Pyridoxamine transport via diffusion (extracellular)
   Pyridoxamine [extracellular space] ⇌ Pyridoxamine [periplasm]
   Genes: ompC or ompF or ompN or phoE

218. Pyridoxine transport via diffusion (extracellular)
   Pyridoxine [extracellular space] ⇌ Pyridoxine [periplasm]
   Genes: ompC or ompF or ompN or phoE

219. Pyridoxal transport via diffusion (extracellular)
   Pyridoxal [extracellular space] ⇌ Pyridoxal [periplasm]
   Genes: ompC or ompF or ompN or phoE

220. Pyruvate transport via diffusion (extracellular to periplasm)
   Pyruvate [extracellular space] ⇌ Pyruvate [periplasm]
   Genes: phoE or ompF or ompN or ompC

221. Quinate transport via diffusion (extracellular to periplasm)
   Quinate [extracellular space] ⇌ Quinate [periplasm]
   Genes: ompC or ompN or phoE or ompF

222. Ribose 5-phosphate transport via diffusion (extracellular to periplasm)
   Alpha-D-Ribose 5-phosphate [extracellular space] ⇌ Alpha-D-Ribose 5-phosphate [periplasm]
   Genes: phoE or ompF or ompN or ompC

223. Ribose transport via diffusion (extracellular to periplasm)
   D-Ribose [extracellular space] ⇌ D-Ribose [periplasm]
   Genes: phoE or ompF or ompN or ompC

224. L-rhamnose transport via diffusion (extracellular to periplasm)
   L-Rhamnose [extracellular space] ⇌ L-Rhamnose [periplasm]
   Genes: ompC or phoE or ompF or ompN

225. D-sorbitol transport via diffusion (extracellular to periplasm)
   D-Sorbitol [extracellular space] ⇌ D-Sorbitol [periplasm]
   Genes: phoE or ompF or ompN or ompC

226. Selenate transport via diffusion (extracellular to periplasm)
   Selenate [extracellular space] ⇌ Selenate [periplasm]
   Genes: ompN or ompF or ompC or phoE

227. L-serine transport via diffusion (extracellular to periplasm)
   L-Serine [extracellular space] ⇌ L-Serine [periplasm]
   Genes: phoE or ompF or ompN or ompC

228. Shikimate transport via diffusion (extracellular to periplasm)
   Shikimate [extracellular space] ⇌ Shikimate [periplasm]
   Genes: phoE or ompF or ompN or ompC

229. Selenite transport via diffusion (extracellular to periplasm)
   Selenite [extracellular space] ⇌ Selenite [periplasm]
   Genes: ompN or ompF or ompC or phoE

230. SO2 transport via diffusion (extracellular to periplasm)
   Sulfur dioxide [extracellular space] ⇌ Sulfur dioxide [periplasm]
   Genes: phoE or ompF or ompN or ompC

231. Sulfite transport via diffusion (extracellular to periplasm)
   Sulfite [extracellular space] ⇌ Sulfite [periplasm]
   Genes: phoE or ompF or ompN or ompC

232. Sulfate transport via diffusion (extracellular to periplasm)
   Sulfate [extracellular space] ⇌ Sulfate [periplasm]
   Genes: phoE or ompF or ompN or ompC

233. Spermidine transport via diffusion (extracellular to periplasm)
   Spermidine [extracellular space] ⇌ Spermidine [periplasm]
   Genes: phoE or ompF or ompN or ompC

234. Succinate transport via diffusion (extracellular to periplasm)
   Succinate [extracellular space] ⇌ Succinate [periplasm]
   Genes: phoE or ompF or ompN or ompC

235. Sucrose transport transport via diffusion (extracellular to periplasm)
   Sucrose [extracellular space] ⇌ Sucrose [periplasm]
   Genes: phoE or ompF or ompN or ompC

236. Sulfoaceate transport via diffusion (extracellular to periplasm)
   Sulfoacetate [extracellular space] ⇌ Sulfoacetate [periplasm]
   Genes: ompN or ompC or phoE or ompF

237. D-tartrate transport via diffusion (extracellular to periplasm)
   D-tartrate [extracellular space] ⇌ D-tartrate [periplasm]
   Genes: ompN or ompC or phoE or ompF

238. Tartrate transport via diffusion (extracellular to periplasm)
   L-tartrate [extracellular space] ⇌ L-tartrate [periplasm]
   Genes: phoE or ompF or ompN or ompC

239. Taurine transport via diffusion (extracellular to periplasm)
   Taurine [extracellular space] ⇌ Taurine [periplasm]
   Genes: phoE or ompF or ompN or ompC

240. Thiocyanate transport via diffusion (extracellular to periplasm)
   Thiocyanate [extracellular space] ⇌ Thiocyanate [periplasm]
   Genes: phoE or ompF or ompN or ompC

241. Thymidine transport via diffusion (extracellular to periplasm)
   Thymidine [extracellular space] ⇌ Thymidine [periplasm]
   Genes: phoE or ompF or ompN or ompC

242. Thiamine transport via diffusion (extracellular to periplasm)
   Thiamin [extracellular space] ⇌ Thiamin [periplasm]
   Genes: phoE or ompF or ompN or ompC

243. Phospho-L-threonine transport via diffusion (extracellular to periplasm)
   L-Threonine O-3-phosphate [extracellular space] ⇌ L-Threonine O-3-phosphate [periplasm]
   Genes: phoE or ompF or ompN or ompC

244. L-threonine transport via diffusion (extracellular to periplasm)
   L-Threonine [extracellular space] ⇌ L-Threonine [periplasm]
   Genes: phoE or ompF or ompN or ompC

245. Thymine transport via diffusion (extracellular to periplasm)
   Thymine [extracellular space] ⇌ Thymine [periplasm]
   Genes: ompF or ompN or ompC or phoE

246. Trimethylamine N-oxide transport via diffusion (extracellular to periplasm)
   Trimethylamine N-oxide [extracellular space] ⇌ Trimethylamine N-oxide [periplasm]
   Genes: phoE or ompF or ompN or ompC

247. Trimethylamine transport via diffusion (extracellular to periplasm)
   Trimethylamine [extracellular space] ⇌ Trimethylamine [periplasm]
   Genes: phoE or ompF or ompN or ompC

248. Trehalose transport via diffusion (extracellular to periplasm)
   Trehalose [extracellular space] ⇌ Trehalose [periplasm]
   Genes: phoE or ompF or ompN or ompC

249. L-tryptophan transport via diffusion (extracellular to periplasm)
   L-Tryptophan [extracellular space] ⇌ L-Tryptophan [periplasm]
   Genes: phoE or ompF or ompN or ompC

250. Thiosulfate transport via diffusion (extracellular to periplasm)
   Thiosulfate [extracellular space] ⇌ Thiosulfate [periplasm]
   Genes: phoE or ompF or ompN or ompC

251. Tetracycline transport via diffusion (extracellular to periplasm)
   Tetracycline [extracellular space] ⇌ Tetracycline [periplasm]
   Genes: ompN or ompC or ompF or phoE

252. Tungstate transport via diffusion (extracellular to periplasm)
   Tungstate [extracellular space] ⇌ Tungstate [periplasm]
   Genes: ompC or ompN or phoE or ompF

253. Tyramine transport via diffusion (extracellular to periplasm)
   Tyramine [extracellular space] ⇌ Tyramine [periplasm]
   Genes: phoE or ompF or ompN or ompC

254. Phopho-L-tyrosine transport via diffusion (extracellular to periplasm)
   Phosphotyrosine [extracellular space] ⇌ Phosphotyrosine [periplasm]
   Genes: ompC or phoE or ompF or ompN

255. L-tyrosine transport via diffusion (extracellular to periplasm)
   L-Tyrosine [extracellular space] ⇌ L-Tyrosine [periplasm]
   Genes: phoE or ompF or ompN or ompC

256. UDP-N-acetyl-D-glucosamine transport via diffusion (extracellular to periplasm)
   UDP-N-acetyl-D-glucosamine [extracellular space] ⇌ UDP-N-acetyl-D-glucosamine [periplasm]
   Genes: phoE or ompF or ompN or ompC

257. UDP-N-acetyl-D-galactosamine transport via diffusion (extracellular to periplasm)
   UDP-N-acetyl-D-galactosamine [extracellular space] ⇌ UDP-N-acetyl-D-galactosamine [periplasm]
   Genes: phoE or ompF or ompN or ompC

258. UDPgalactose transport via diffusion (extracellular to periplasm)
   UDPgalactose [extracellular space] ⇌ UDPgalactose [periplasm]
   Genes: phoE or ompF or ompN or ompC

259. UDP-D-glucuronate transport via diffusion (extracellular to periplasm)
   UDP-D-glucuronate [extracellular space] ⇌ UDP-D-glucuronate [periplasm]
   Genes: phoE or ompF or ompN or ompC

260. UDPglucose transport via diffusion (extracellular to periplasm)
   UDPglucose [extracellular space] ⇌ UDPglucose [periplasm]
   Genes: phoE or ompF or ompN or ompC

261. UMP transport via diffusion (extracellular to periplasm)
   UMP [extracellular space] ⇌ UMP [periplasm]
   Genes: ompF or ompN or ompC or phoE

262. Uracil transport via diffusion (extracellular to periplasm)
   Uracil [extracellular space] ⇌ Uracil [periplasm]
   Genes: phoE or ompF or ompN or ompC

263. Urea transport via diffusion (extracellular to periplasm)
   Urea [extracellular space] ⇌ Urea [periplasm]
   Genes: phoE or ompF or ompN or ompC

264. L-valine transport via diffusion (extracellular to periplasm)
   L-Valine [extracellular space] ⇌ L-Valine [periplasm]
   Genes: phoE or ompF or ompN or ompC

265. Xanthine transport via diffusion (extracellular to periplasm)
   Xanthine [extracellular space] ⇌ Xanthine [periplasm]
   Genes: phoE or ompF or ompN or ompC

266. XMP transport via diffusion (extracellular to periplasm)
   Xanthosine 5'-phosphate [extracellular space] ⇌ Xanthosine 5'-phosphate [periplasm]
   Genes: phoE or ompF or ompN or ompC

267. Xanthosine transport via diffusion (extracellular to periplasm)
   Xanthosine [extracellular space] ⇌ Xanthosine [periplasm]
   Genes: phoE or ompF or ompN or ompC

268. L-xylulose transport via diffusion (extracellular to periplasm)
   L-Xylulose [extracellular space] ⇌ L-Xylulose [periplasm]
   Genes: phoE or ompF or ompN or ompC

269. D-xylose transport via diffusion (extracellular to periplasm)
   D-Xylose [extracellular space] ⇌ D-Xylose [periplasm]
   Genes: phoE or ompF or ompN or ompC

270. Zinc (Zn+2) transport via diffusion (extracellular to periplasm)
   Zinc [extracellular space] ⇌ Zinc [periplasm]
   Genes: phoE or ompF or ompN or ompC